Path2Models BMID000000142452: Carbon fixation in photosynthetic organisms
Organism: Paenibacillus mucilaginosus K02
19 reactions and 24 genes.
The model assigns no subsystems; reactions are grouped by the KEGG pathway of their KEGG reaction, so a group may be only a fragment of its pathway. Arrows are two-way because the pipeline did not curate directions.

1. D-fructose-1,6-bisphosphate D-glyceraldehyde-3-phosphate-lyase (glycerone-phosphate-forming), EC 4.1.2.13
   D-fructofuranose 1,6-bisphosphate(4-) <-> D-glyceraldehyde 3-phosphate + glycerone phosphate  (intracellular)
   Genes: B2K_29180 or B2K_36220
   KEGG R01068, R01070

2. D-glyceraldehyde-3-phosphate:NAD+ oxidoreductase (phosphorylating), EC 1.2.1.12, 1.2.1.13, 1.2.1.59
   H(+) + NADH(2-) + 3-phosphonato-D-glyceroyl phosphate(4-) <-> D-glyceraldehyde 3-phosphate + NAD(+) + phosphate  (intracellular)
   Genes: B2K_01005 or B2K_11730
   KEGG R01061

3. D-glyceraldehyde-3-phosphate aldose-ketose-isomerase, EC 5.3.1.1
   glycerone phosphate <-> D-glyceraldehyde 3-phosphate  (intracellular)
   Genes: B2K_01015
   KEGG R01015

4. Sedoheptulose-7-phosphate:D-glyceraldehyde-3-phosphate glycolaldehyde transferase, EC 2.2.1.1
   sedoheptulose 7-phosphate(2-) + D-glyceraldehyde 3-phosphate <-> D-xylulose 5-phosphate(2-) + D-ribose 5-phosphate  (intracellular)
   Genes: B2K_02985 or B2K_17340 or B2K_17345 or B2K_21735 or B2K_21740 or B2K_28930
   KEGG R01641

5. D-ribose-5-phosphate aldose-ketose-isomerase, EC 5.3.1.20, 5.3.1.6
   D-ribulose 5-phosphate(2-) <-> D-ribose 5-phosphate  (intracellular)
   Genes: B2K_00180
   KEGG R01056

6. D-Ribulose-5-phosphate 3-epimerase, EC 5.1.3.1
   D-xylulose 5-phosphate(2-) <-> D-ribulose 5-phosphate(2-)  (intracellular)
   Genes: B2K_27100
   KEGG R01529

7. D-Fructose 6-phosphate:D-glyceraldehyde-3-phosphate glycolaldehyde transferase, EC 2.2.1.1
   D-xylulose 5-phosphate(2-) + D-erythrose 4-phosphate(2-) <-> D-glyceraldehyde 3-phosphate + beta-D-fructofuranose 6-phosphate(2-)  (intracellular)
   Genes: B2K_02985 or B2K_17340 or B2K_17345 or B2K_21735 or B2K_21740 or B2K_28930
   KEGG R01067, R01830

8. D-glyceraldehyde-3-phosphate:NADP+ oxidoreductase (phosphorylating), EC 1.2.1.13, 1.2.1.59
   H(+) + 3-phosphonato-D-glyceroyl phosphate(4-) + NADPH <-> NADP(+) + D-glyceraldehyde 3-phosphate + phosphate  (intracellular)
   Genes: B2K_01005 or B2K_11730
   KEGG R01063

9. (S)-malate:NADP+ oxidoreductase, EC 1.1.1.299, 1.1.1.82
   H(+) + oxaloacetate + NADPH <-> NADP(+) + (S)-malate  (intracellular)
   Genes: B2K_08155
   KEGG R00343

10. (S)-malate:NAD+ oxidoreductase, EC 1.1.1.299, 1.1.1.37, 1.1.1.38
   H(+) + NADH(2-) + oxaloacetate <-> NAD(+) + (S)-malate  (intracellular)
   Genes: B2K_08155
   KEGG R00342

11. (S)-malate:NAD+ oxidoreductase (decarboxylating), EC 1.1.1.38, 1.1.1.39, 1.1.1.40, 4.1.1.3
   NAD(+) + (S)-malate <-> NADH(2-) + CO(2) + pyruvate  (intracellular)
   Genes: B2K_02270
   KEGG R00214

12. ATP:oxaloacetate carboxy-lyase (transphosphorylating;phosphoenolpyruvate-forming), EC 4.1.1.49
   CO(2) + ADP + phosphoenolpyruvate <-> ATP + oxaloacetate  (intracellular)
   Genes: B2K_13690 or B2K_35425
   KEGG R00341

13. phosphate:oxaloacetate carboxy-lyase (adding phosphate;phosphoenolpyruvate-forming), EC 4.1.1.31
   H(+) + oxaloacetate + phosphate <-> CO(2) + H2O + phosphoenolpyruvate  (intracellular)
   Genes: B2K_35425 or B2K_13690
   KEGG R00345

14. 3-phospho-D-glycerate carboxy-lyase (dimerizing; D-ribulose-1,5-bisphosphate-forming), EC 4.1.1.39
   2 H(+) + 2 3-phospho-D-glycerate <-> D-ribulose 1,5-bisphosphate(4-) + CO(2) + H2O  (intracellular)
   Genes: B2K_21690
   KEGG R00024

15. ATP:pyruvate,phosphate phosphotransferase, EC 2.7.9.1
   pyruvate + ATP + phosphate <-> H(+) + diphosphate(3-) + AMP + phosphoenolpyruvate  (intracellular)
   Genes: B2K_08370
   KEGG R00206

16. L-Alanine:2-oxoglutarate aminotransferase, EC 2.6.1.2
   pyruvate + L-glutamate <-> 2-oxoglutarate + L-alanine zwitterion  (intracellular)
   Genes: B2K_14960 or B2K_18080
   KEGG R00258

17. D-Fructose-1,6-bisphosphate 1-phosphohydrolase, EC 3.1.3.11
   H2O + D-fructofuranose 1,6-bisphosphate(4-) <-> beta-D-fructofuranose 6-phosphate(2-) + phosphate  (intracellular)
   Genes: B2K_04720 or B2K_09650
   KEGG R00762, R04780

18. Sedoheptulose 1,7-bisphosphate D-glyceraldehyde-3-phosphate-lyase, EC 4.1.2.-, 4.1.2.13
   D-erythrose 4-phosphate(2-) + glycerone phosphate <-> sedoheptulose 1,7-bisphosphate(4-)  (intracellular)
   Genes: B2K_29180 or B2K_36220
   KEGG R01829

19. ATP:3-phospho-D-glycerate 1-phosphotransferase, EC 2.7.2.3
   3-phosphonato-D-glyceroyl phosphate(4-) + ADP <-> 3-phospho-D-glycerate + ATP  (intracellular)
   Genes: B2K_01010
   KEGG R01512